EMBL GEMs Prevotella amnii DSM 23384 JCM 14753: Glycine, serine, alanine, and threonine metabolism
Organism: Prevotella amnii DSM 23384 JCM 14753
3 reactions and 2 genes.
The model file names no subsystems; reactions are grouped by the subsystem or pathway that their identifiers have in BiGG, VMH, KEGG or MetaCyc, so a group may be only a fragment of its pathway.

reaction | equation | compartment | EC | gene rule | PMID
Glycine C acetyltransferase  irreversible | L-2-Amino-3-oxobutanoate + CoA → Acetyl-CoA + Glycine | cytosol | 2.3.1.37 | WP_019035900.1 | -
L-allo-Threonine Aldolase | L-Allo-threonine → Acetaldehyde + Glycine | cytosol | 4.1.2.5 | WP_019036808.1 | -
Threonine aldolase | L-Threonine → Acetaldehyde + Glycine | cytosol | 4.1.2.5 | WP_019036808.1 | -

Genes: WP_019035900.1, WP_019036808.1